Biosynthesis of secondary metabolites - Burkholderia sp. HB1 (part 3 of 3)
KEGG pathway buq01110
Organism: Burkholderia sp. HB1 (Prokaryotes > Bacteria > Betaproteobacteria > Burkholderia)
Derived from the reference map by orthology, which does not show that the pathway is active here.

Further reactions
  sn-Glycerol 3-phosphate <=> Glycerone phosphate. sn-Glycerol 3-phosphate + NAD+ <=> Glycerone phosphate + NADH + H+ (R00842, EC 1.1.1.94). Catalysed by glycerol-3-phosphate dehydrogenase (NAD(P)+): AC233_01535.
  sn-Glycerol 3-phosphate <=> Glycerone phosphate. sn-Glycerol 3-phosphate + NADP+ <=> Glycerone phosphate + NADPH + H+ (R00844, EC 1.1.1.94). Catalysed by glycerol-3-phosphate dehydrogenase (NAD(P)+): AC233_01535.
  sn-Glycerol 3-phosphate <=> Glycerone phosphate. sn-Glycerol 3-phosphate + FAD <=> Glycerone phosphate + FADH2 (R00848, EC 1.1.5.3). Catalysed by glycerol-3-phosphate dehydrogenase: AC233_15080.
  sn-Glycerol 3-phosphate <=> 1-Acyl-sn-glycerol 3-phosphate. Acyl phosphate + sn-Glycerol 3-phosphate <=> 1-Acyl-sn-glycerol 3-phosphate + Orthophosphate (R12241, EC 2.3.1.275). Catalysed by acyl phosphate:glycerol-3-phosphate acyltransferase: AC233_14540.
  D-Ribulose 5-phosphate <=> D-Xylulose 5-phosphate (R01529, EC 5.1.3.1). Catalysed by ribulose-phosphate 3-epimerase: AC233_15940, AC233_22075.
  2-Polyprenyl-6-methoxyphenol <=> 2-Polyprenyl-6-methoxy-1,4-benzoquinone. 2-Polyprenyl-6-methoxyphenol + Oxygen <=> 2-Polyprenyl-6-methoxy-1,4-benzoquinone + H2O (R08773, EC 1.14.13.-). Catalysed by 2-octaprenyl-6-methoxyphenol hydroxylase: AC233_15170.
  2-Polyprenyl-6-methoxy-1,4-benzoquinone <=> 2-Polyprenyl-3-methyl-6-methoxy-1,4-benzoquinone. 2-Polyprenyl-6-methoxy-1,4-benzoquinone + S-Adenosyl-L-methionine <=> 2-Polyprenyl-3-methyl-6-methoxy-1,4-benzoquinone + S-Adenosyl-L-homocysteine (R08774). Catalysed by demethylmenaquinone methyltransferase / 2-methoxy-6-polyprenyl-1,4-benzoquinol methylase: AC233_02050.
  2-Polyprenyl-3-methyl-6-methoxy-1,4-benzoquinone <=> 2-Polyprenyl-3-methyl-5-hydroxy-6-methoxy-1,4-benzoquinone. 2-Polyprenyl-3-methyl-6-methoxy-1,4-benzoquinone + Reduced acceptor + Oxygen <=> 2-Polyprenyl-3-methyl-5-hydroxy-6-methoxy-1,4-benzoquinone + Acceptor + H2O (R08775, EC 1.14.13.-). Catalysed by 3-demethoxyubiquinol 3-hydroxylase: AC233_15840.
  D-Fructose 1,6-bisphosphate <=> Glycerone phosphate + D-Glyceraldehyde 3-phosphate (R01068, EC 4.1.2.13). Catalysed by fructose-bisphosphate aldolase, class I: AC233_20155; fructose-bisphosphate aldolase, class II: AC233_14875, AC233_22080.
  D-Glyceraldehyde 3-phosphate <=> Glycerone phosphate (R01015, EC 5.3.1.1). Catalysed by triosephosphate isomerase (TIM): AC233_05365.
  D-Glyceraldehyde 3-phosphate <=> 3-Phospho-D-glyceroyl phosphate. D-Glyceraldehyde 3-phosphate + Orthophosphate + NAD+ <=> 3-Phospho-D-glyceroyl phosphate + NADH + H+ (R01061, EC 1.2.1.12). Catalysed by glyceraldehyde 3-phosphate dehydrogenase (phosphorylating): gapA (AC233_15410).
  D-Glyceraldehyde 3-phosphate + D-Fructose 6-phosphate <=> D-Erythrose 4-phosphate + D-Xylulose 5-phosphate. D-Fructose 6-phosphate + D-Glyceraldehyde 3-phosphate <=> D-Erythrose 4-phosphate + D-Xylulose 5-phosphate (R01067, EC 2.2.1.1). Catalysed by transketolase: AC233_15415, AC233_20250, AC233_22085, AC233_24580, AC233_24585, AC233_25595, AC233_25600.
  D-Glyceraldehyde 3-phosphate + Sedoheptulose 7-phosphate <=> D-Xylulose 5-phosphate + D-Ribose 5-phosphate. Sedoheptulose 7-phosphate + D-Glyceraldehyde 3-phosphate <=> D-Ribose 5-phosphate + D-Xylulose 5-phosphate (R01641, EC 2.2.1.1). Catalysed by transketolase: AC233_15415, AC233_20250, AC233_22085, AC233_24580, AC233_24585, AC233_25595, AC233_25600.
  D-Ribose 5-phosphate <=> 5-Phospho-alpha-D-ribose 1-diphosphate. ATP + D-Ribose 5-phosphate <=> AMP + 5-Phospho-alpha-D-ribose 1-diphosphate (R01049, EC 2.7.6.1). Catalysed by ribose-phosphate pyrophosphokinase: AC233_01735.
  D-Ribose 5-phosphate <=> D-Ribulose 5-phosphate (R01056, EC 5.3.1.6). Catalysed by ribose 5-phosphate isomerase A: AC233_06960.
  D-Glyceraldehyde 3-phosphate + Sedoheptulose 7-phosphate <=> D-Erythrose 4-phosphate + D-Fructose 6-phosphate. Sedoheptulose 7-phosphate + D-Glyceraldehyde 3-phosphate <=> D-Erythrose 4-phosphate + D-Fructose 6-phosphate (R08575, EC 2.2.1.2). Catalysed by transaldolase: AC233_04545.
  D-Fructose 6-phosphate <=> D-Fructose 1,6-bisphosphate. D-Fructose 1,6-bisphosphate + H2O <=> D-Fructose 6-phosphate + Orthophosphate (R00762, EC 3.1.3.11). Catalysed by fructose-1,6-bisphosphatase I / sedoheptulose-1,7-bisphosphatase: AC233_22095; fructose-1,6-bisphosphatase I: AC233_13820.
  L-2-Aminoadipate <=> 2-Oxoadipate. L-2-Aminoadipate + 2-Oxoglutarate <=> 2-Oxoadipate + L-Glutamate (R01939, EC 2.6.1.39). Catalysed by 2-aminoadipate transaminase: AC233_04470, AC233_24950.
  2-Oxoadipate <=> Glutaryl-CoA. 2-Oxoadipate + CoA + NAD+ <=> Glutaryl-CoA + CO2 + NADH + H+ (R01933, EC 1.2.1.-). Catalysed by dihydrolipoyl dehydrogenase: AC233_09420, AC233_11790, AC233_27495; 2-oxoglutarate dehydrogenase E2 component (dihydrolipoamide succinyltransferase): AC233_09425.
  Glutaryl-CoA <=> Crotonoyl-CoA. Glutaryl-CoA + Electron-transferring flavoprotein <=> Crotonoyl-CoA + Reduced electron-transferring flavoprotein + CO2 (R02488, EC 1.3.8.6). Catalysed by glutaryl-CoA dehydrogenase: AC233_02670.
  Indole <=> L-Tryptophan. L-Serine + Indole <=> L-Tryptophan + H2O (R00674, EC 4.2.1.20). Catalysed by tryptophan synthase alpha chain: AC233_25410; tryptophan synthase beta chain: AC233_25420.
  Urea <=> Urea-1-carboxylate. ATP + Urea + HCO3- <=> ADP + Orthophosphate + Urea-1-carboxylate (R00774, EC 6.3.4.6). Catalysed by urea/guanidine carboxylase: AC233_32930.
  Urea-1-carboxylate <=> CO2. Urea-1-carboxylate + H2O <=> 2 CO2 + 2 Ammonia (R00005, EC 3.5.1.54). Catalysed by allophanate hydrolase: AC233_32925.
  L-Arginine <=> L-Citrulline. L-Arginine + H2O <=> L-Citrulline + Ammonia (R00552, EC 3.5.3.6). Catalysed by arginine deiminase: AC233_31525.
  L-Arginine <=> Agmatine. L-Arginine <=> Agmatine + CO2 (R00566, EC 4.1.1.19). Catalysed by arginine decarboxylase: AC233_03845.
  Prephenate <=> 3-(4-Hydroxyphenyl)pyruvate. Prephenate + NAD+ <=> 3-(4-Hydroxyphenyl)pyruvate + CO2 + NADH + H+ (R01728, EC 1.3.1.12). Catalysed by prephenate dehydrogenase: AC233_13510.
  Isocitrate <=> Oxalosuccinate. Isocitrate + NADP+ <=> Oxalosuccinate + NADPH + H+ (R01899, EC 1.1.1.42). Catalysed by isocitrate dehydrogenase: AC233_14340, AC233_27220.
  Oxalosuccinate <=> 2-Oxoglutarate. Oxalosuccinate <=> 2-Oxoglutarate + CO2 (R00268, EC 1.1.1.42). Catalysed by isocitrate dehydrogenase: AC233_14340, AC233_27220.
  (S)-Malate <=> Fumarate. (S)-Malate <=> Fumarate + H2O (R01082, EC 4.2.1.2). Catalysed by fumarate hydratase, class I: AC233_05750; fumarate hydratase, class II: AC233_13265.
  D-Glucose 1-phosphate <=> alpha-D-Glucose 6-phosphate (R00959, EC 5.4.2.2). Catalysed by phosphomannomutase / phosphoglucomutase: AC233_03445.
  alpha-D-Glucose 6-phosphate <=> beta-D-Glucose 6-phosphate (R02739, EC 5.3.1.9). Catalysed by glucose-6-phosphate isomerase: AC233_07935.
  beta-D-Glucose 6-phosphate <=> D-Glucono-1,5-lactone 6-phosphate. beta-D-Glucose 6-phosphate + NADP+ <=> D-Glucono-1,5-lactone 6-phosphate + NADPH + H+ (R02736, EC 1.1.1.363, 1.1.1.49). Catalysed by glucose-6-phosphate 1-dehydrogenase: AC233_03870, AC233_26515, AC233_30575.
  D-Glucono-1,5-lactone 6-phosphate <=> 6-Phospho-D-gluconate. D-Glucono-1,5-lactone 6-phosphate + H2O <=> 6-Phospho-D-gluconate (R02035, EC 3.1.1.31). Catalysed by 6-phosphogluconolactonase: AC233_03865; 6-phosphogluconolactonase: AC233_04610, AC233_29170, AC233_32575.
  6-Phospho-D-gluconate <=> D-Ribulose 5-phosphate. 6-Phospho-D-gluconate + NADP+ <=> D-Ribulose 5-phosphate + CO2 + NADPH + H+ (R01528, EC 1.1.1.44). Catalysed by 6-phosphogluconate dehydrogenase: AC233_20130, AC233_23910.
  6-Phospho-D-gluconate <=> D-Ribulose 5-phosphate. 6-Phospho-D-gluconate + NAD+ <=> D-Ribulose 5-phosphate + CO2 + NADH + H+ (R10221, EC 1.1.1.343). Catalysed by 6-phosphogluconate dehydrogenase: AC233_20130, AC233_23910.
  beta-D-Glucose 6-phosphate <=> D-Glucono-1,5-lactone 6-phosphate. beta-D-Glucose 6-phosphate + NAD+ <=> D-Glucono-1,5-lactone 6-phosphate + NADH + H+ (R10907, EC 1.1.1.363). Catalysed by glucose-6-phosphate 1-dehydrogenase: AC233_03870, AC233_26515, AC233_30575.
  alpha-D-Glucose 6-phosphate <=> beta-D-Fructose 6-phosphate (R02740, EC 5.3.1.9). Catalysed by glucose-6-phosphate isomerase: AC233_07935.
  alpha-D-Glucose 6-phosphate <=> D-Fructose 6-phosphate (R13199, EC 5.3.1.9). Catalysed by glucose-6-phosphate isomerase: AC233_07935.
  D-Glucose 1-phosphate <=> D-Glucose 6-phosphate (R08639, EC 5.4.2.2). Catalysed by phosphomannomutase / phosphoglucomutase: AC233_03445.
  D-Glucose 6-phosphate <=> D-Glucose. ATP + D-Glucose <=> ADP + D-Glucose 6-phosphate (R00299, EC 2.7.1.2). Catalysed by glucokinase: AC233_03860.
  D-Glucono-1,5-lactone <=> D-Gluconic acid. D-Glucono-1,5-lactone + H2O <=> D-Gluconic acid (R01519, EC 3.1.1.17). Catalysed by gluconolactonase: AC233_27550, AC233_27785.
  D-Gluconic acid <=> 6-Phospho-D-gluconate. ATP + D-Gluconic acid <=> ADP + 6-Phospho-D-gluconate (R01737, EC 2.7.1.12). Catalysed by gluconokinase: AC233_15300.
  D-Glucose <=> D-Glucono-1,5-lactone. D-Glucose + Ubiquinone <=> D-Glucono-1,5-lactone + Ubiquinol (R06620, EC 1.1.5.2). Catalysed by quinoprotein glucose dehydrogenase: AC233_23200.
  D-Glucose 6-phosphate <=> D-Fructose 6-phosphate (R00771, EC 5.3.1.9). Catalysed by glucose-6-phosphate isomerase: AC233_07935.
  1D-myo-Inositol 3-phosphate <=> myo-Inositol. 1D-myo-Inositol 3-phosphate + H2O <=> myo-Inositol + Orthophosphate (R01187, EC 3.1.3.25). Catalysed by myo-inositol-1(or 4)-monophosphatase: AC233_11415.
  myo-Inositol <=> 2,4,6/3,5-Pentahydroxycyclohexanone. myo-Inositol + NAD+ <=> 2,4,6/3,5-Pentahydroxycyclohexanone + NADH + H+ (R01183, EC 1.1.1.18). Catalysed by myo-inositol 2-dehydrogenase / D-chiro-inositol 1-dehydrogenase: AC233_12555, AC233_12560, AC233_32360.
  Starch <=> D-Glucose 1-phosphate. Starch + Orthophosphate <=> Amylose + D-Glucose 1-phosphate (R02111, EC 2.4.1.1). Catalysed by glycogen phosphorylase: AC233_23865, AC233_32255; 4-alpha-glucanotransferase: AC233_25350.
  Starch <=> Maltose + Dextrin. Starch <=> Dextrin + Maltose (R02112, EC 3.2.1.1). Catalysed by maltose alpha-D-glucosyltransferase / alpha-amylase: AC233_20030, AC233_25330.
  Maltodextrin <=> Maltose. Maltodextrin + H2O <=> Maltose (R11262, EC 3.2.1.1). Catalysed by maltose alpha-D-glucosyltransferase / alpha-amylase: AC233_20030, AC233_25330.
  alpha,alpha-Trehalose <=> D-Glucose. alpha,alpha-Trehalose + H2O <=> 2 D-Glucose (R00010, EC 3.2.1.28). Catalysed by alpha,alpha-trehalase: AC233_20375.
  L-Homoserine <=> O-Succinyl-L-homoserine. Succinyl-CoA + L-Homoserine <=> CoA + O-Succinyl-L-homoserine (R01777, EC 2.3.1.46). Catalysed by homoserine O-acetyltransferase/O-succinyltransferase: metX (AC233_00615).
  Succinate <=> Succinyl-CoA. ATP + Succinate + CoA <=> ADP + Orthophosphate + Succinyl-CoA (R00405, EC 6.2.1.5). Catalysed by succinyl-CoA synthetase alpha subunit: AC233_14955; succinyl-CoA synthetase beta subunit: sucC (AC233_14960).
  Succinate <=> Fumarate. Quinone + Succinate <=> Hydroquinone + Fumarate (R02164, EC 1.3.5.1). Catalysed by succinate dehydrogenase flavoprotein subunit: AC233_25060, AC233_25640; succinate dehydrogenase iron-sulfur subunit: sdhB (AC233_25065), sdhB (AC233_25635); succinate dehydrogenase cytochrome b subunit: AC233_25050, AC233_25650; succinate dehydrogenase membrane anchor subunit: AC233_25055, AC233_25645.
  L-Threonine <=> Glycine. L-Threonine <=> Glycine + Acetaldehyde (R00751, EC 4.1.2.48). Catalysed by threonine aldolase: AC233_12640, AC233_23880.
  L-Threonine <=> 2-Oxobutanoate. L-Threonine <=> 2-Oxobutanoate + Ammonia (R00996, EC 4.3.1.19). Catalysed by threonine dehydratase: AC233_02005, AC233_07700, AC233_08675, eutB.
  Penicillin <=> Penicilloic acid. Penicillin + H2O <=> Penicilloic acid (R06363, EC 3.5.2.6). Catalysed by beta-lactamase class A: AC233_27120.
  Fe-coproporphyrin III <=> Coproporphyrin III. Fe-coproporphyrin III + 2 H+ <=> Coproporphyrin III + Fe2+ (R11329, EC 4.99.1.9). Catalysed by protoporphyrin/coproporphyrin ferrochelatase: AC233_02465.
  Aminofructose 6-phosphate <=> Iminoerythrose 4-phosphate. Aminofructose 6-phosphate + D-Ribose 5-phosphate <=> Iminoerythrose 4-phosphate + Sedoheptulose 7-phosphate (R06590, EC 2.2.1.1). Catalysed by transketolase: AC233_15415, AC233_20250, AC233_22085, AC233_24580, AC233_24585, AC233_25595, AC233_25600.
  AMP <=> ADP. ATP + AMP <=> 2 ADP (R00127, EC 2.7.4.3). Catalysed by adenylate kinase: AC233_14490.
  IMP <=> 1-(5'-Phosphoribosyl)-5-formamido-4-imidazolecarboxamide. IMP + H2O <=> 1-(5'-Phosphoribosyl)-5-formamido-4-imidazolecarboxamide (R01127, EC 3.5.4.10). Catalysed by phosphoribosylaminoimidazolecarboxamide formyltransferase / IMP cyclohydrolase: purH (AC233_15185).
  IMP <=> Xanthosine 5'-phosphate. IMP + NAD+ + H2O <=> Xanthosine 5'-phosphate + NADH + H+ (R01130, EC 1.1.1.205). Catalysed by IMP dehydrogenase: AC233_09780.
  Xanthosine 5'-phosphate <=> Xanthine. Xanthosine 5'-phosphate + Diphosphate <=> Xanthine + 5-Phospho-alpha-D-ribose 1-diphosphate (R02142, EC 2.4.2.8). Catalysed by hypoxanthine phosphoribosyltransferase: AC233_15640.
  Xanthosine 5'-phosphate <=> Xanthosine. Xanthosine 5'-phosphate + H2O <=> Xanthosine + Orthophosphate (R02719, EC 3.1.3.5). Catalysed by 5'-nucleotidase: AC233_02000; 5'/3'-nucleotidase: AC233_07525.
  Xanthosine <=> Xanthine. Xanthosine + Orthophosphate <=> Xanthine + alpha-D-Ribose 1-phosphate (R02297, EC 2.4.2.1). Catalysed by purine/pyrimidine-nucleoside phosphorylase: AC233_25070.
  L-Asparagine <=> L-Aspartate. L-Asparagine + H2O <=> L-Aspartate + Ammonia (R00485, EC 3.5.1.1). Catalysed by L-asparaginase: AC233_07235; L-asparaginase / beta-aspartyl-peptidase: AC233_14130.
  Sulfate <=> Adenylyl sulfate. ATP + Sulfate <=> Diphosphate + Adenylyl sulfate (R00529, EC 2.7.7.4). Catalysed by bifunctional enzyme CysN/CysC: AC233_03300; sulfate adenylyltransferase subunit 1: AC233_03640; sulfate adenylyltransferase subunit 2: AC233_03305, AC233_03635.
  N-Acetylornithine <=> L-Ornithine. N-Acetylornithine + H2O <=> Acetate + L-Ornithine (R00669, EC 3.5.1.16). Catalysed by acetylornithine deacetylase: AC233_05040, AC233_07705.
  Ethanol <=> Acetaldehyde. Ethanol + NADP+ <=> Acetaldehyde + NADPH + H+ (R00746, EC 1.1.1.2). Catalysed by alcohol dehydrogenase (NADP+): AC233_10265; alcohol dehydrogenase (NADP+): AC233_30675.
  Ethanol <=> Acetaldehyde. Ethanol + NAD+ <=> Acetaldehyde + NADH + H+ (R00754, EC 1.1.1.1). Catalysed by S-(hydroxymethyl)glutathione dehydrogenase / alcohol dehydrogenase: AC233_14760; alcohol dehydrogenase, propanol-preferring: AC233_29370, AC233_31300, AC233_31505.
  5-Phosphoribosylamine <=> 5-Phospho-alpha-D-ribose 1-diphosphate. 5-Phosphoribosylamine + Diphosphate + L-Glutamate <=> L-Glutamine + 5-Phospho-alpha-D-ribose 1-diphosphate + H2O (R01072, EC 2.4.2.14). Catalysed by amidophosphoribosyltransferase: AC233_25385.
  L-Leucine <=> 4-Methyl-2-oxopentanoate. L-Leucine + 2-Oxoglutarate <=> 4-Methyl-2-oxopentanoate + L-Glutamate (R01090, EC 2.6.1.42). Catalysed by branched-chain amino acid aminotransferase: AC233_14900.
  Butanoyl-CoA <=> Crotonoyl-CoA. Butanoyl-CoA + NAD+ <=> Crotonoyl-CoA + NADH + H+ (R01171, EC 1.3.1.44). Catalysed by enoyl-[acyl-carrier protein] reductase / trans-2-enoyl-CoA reductase (NAD+): AC233_08320.
  Butanoyl-CoA <=> Crotonoyl-CoA. Butanoyl-CoA + FAD <=> FADH2 + Crotonoyl-CoA (R01175, EC 1.3.8.1, 1.3.8.7). Catalysed by butyryl-CoA dehydrogenase: AC233_01155; acyl-CoA dehydrogenase: AC233_05495.
  Phenyllactate <=> Phenylpyruvate. Phenyllactate + NAD+ <=> Phenylpyruvate + NADH + H+ (R01370, EC 1.1.1.237). Catalysed by hydroxycarboxylate dehydrogenase B: AC233_20755.
  Phenyllactate <=> Phenylpyruvate. Phenyllactate + NADP+ <=> Phenylpyruvate + NADPH + H+ (R01371, EC 1.1.1.237). Catalysed by hydroxycarboxylate dehydrogenase B: AC233_20755.
  alpha-D-Glucose <=> beta-D-Glucose (R01602, EC 5.1.3.3). Catalysed by aldose 1-epimerase: AC233_15475, AC233_24840, AC233_34110.
  beta-D-Glucose <=> beta-D-Glucose 6-phosphate. ATP + beta-D-Glucose <=> ADP + beta-D-Glucose 6-phosphate (R01600, EC 2.7.1.2). Catalysed by glucokinase: AC233_03860.
  beta-D-Glucose <=> beta-D-Glucose 6-phosphate. Polyphosphate + beta-D-Glucose <=> Polyphosphate + beta-D-Glucose 6-phosphate (R02187, EC 2.7.1.63). Catalysed by polyphosphate glucokinase: AC233_26520.
  Apo-[acyl-carrier protein] <=> Acyl-carrier protein. CoA + Apo-[acyl-carrier protein] <=> Adenosine 3',5'-bisphosphate + Acyl-carrier protein (R01625, EC 2.7.8.7). Catalysed by holo-[acyl-carrier protein] synthase: AC233_13000.
  alpha-D-Glucose <=> alpha-D-Glucose 6-phosphate. ATP + alpha-D-Glucose <=> ADP + alpha-D-Glucose 6-phosphate (R01786, EC 2.7.1.2). Catalysed by glucokinase: AC233_03860.
  alpha-D-Glucose <=> alpha-D-Glucose 6-phosphate. Polyphosphate + alpha-D-Glucose <=> Polyphosphate + alpha-D-Glucose 6-phosphate (R02189, EC 2.7.1.63). Catalysed by polyphosphate glucokinase: AC233_26520.
  N-Acetylornithine <=> N-Acetyl-L-glutamate 5-semialdehyde. N-Acetylornithine + 2-Oxoglutarate <=> N-Acetyl-L-glutamate 5-semialdehyde + L-Glutamate (R02283, EC 2.6.1.11). Catalysed by acetylornithine/N-succinyldiaminopimelate aminotransferase: argD (AC233_14165).
  Prunasin <=> Mandelonitrile. Prunasin + H2O <=> Mandelonitrile + D-Glucose (R02558, EC 3.2.1.21). Catalysed by beta-glucosidase: AC233_21725.
  (R,R)-Butane-2,3-diol <=> (R)-Acetoin. (R,R)-Butane-2,3-diol + NAD+ <=> (R)-Acetoin + NADH + H+ (R02946, EC 1.1.1.4). Catalysed by (R,R)-butanediol dehydrogenase / meso-butanediol dehydrogenase / diacetyl reductase: AC233_06855; meso-butanediol dehydrogenase / (S,S)-butanediol dehydrogenase / diacetyl reductase: AC233_25560.
  Prunasin <=> Amygdalin. Prunasin + D-Glucose <=> Amygdalin + H2O (R02985, EC 3.2.1.21). Catalysed by beta-glucosidase: AC233_21725.
  (S)-3-Hydroxybutanoyl-CoA <=> Crotonoyl-CoA. (S)-3-Hydroxybutanoyl-CoA <=> Crotonoyl-CoA + H2O (R03026, EC 4.2.1.150, 4.2.1.17). Catalysed by enoyl-CoA hydratase: AC233_15895; short-chain-enoyl-CoA hydratase: AC233_09515, AC233_26905.
  (S)-2-Methylbutanoyl-CoA <=> 2-Methylbut-2-enoyl-CoA. (S)-2-Methylbutanoyl-CoA + Acceptor <=> 2-Methylbut-2-enoyl-CoA + Reduced acceptor (R03172, EC 1.3.8.1, 1.3.8.7). Catalysed by butyryl-CoA dehydrogenase: AC233_01155; acyl-CoA dehydrogenase: AC233_05495.
  (R)-3-(4-Hydroxyphenyl)lactate <=> 3-(4-Hydroxyphenyl)pyruvate. (R)-3-(4-Hydroxyphenyl)lactate + NAD+ <=> 3-(4-Hydroxyphenyl)pyruvate + NADH + H+ (R03337, EC 1.1.1.237). Catalysed by hydroxycarboxylate dehydrogenase B: AC233_20755.
  (R)-3-(4-Hydroxyphenyl)lactate <=> 3-(4-Hydroxyphenyl)pyruvate. (R)-3-(4-Hydroxyphenyl)lactate + NADP+ <=> 3-(4-Hydroxyphenyl)pyruvate + NADPH + H+ (R03339, EC 1.1.1.237). Catalysed by hydroxycarboxylate dehydrogenase B: AC233_20755.
  (S,S)-Butane-2,3-diol <=> (S)-Acetoin. (S,S)-Butane-2,3-diol + NAD+ <=> (S)-Acetoin + NADH + H+ (R03707, EC 1.1.1.76). Catalysed by meso-butanediol dehydrogenase / (S,S)-butanediol dehydrogenase / diacetyl reductase: AC233_25560; meso-butanediol dehydrogenase / (S,S)-butanediol dehydrogenase / diacetyl reductase: AC233_07885.
  5-Phosphoribosylamine <=> 5'-Phosphoribosylglycinamide. ATP + 5-Phosphoribosylamine + Glycine <=> ADP + Orthophosphate + 5'-Phosphoribosylglycinamide (R04144, EC 6.3.4.13). Catalysed by phosphoribosylamine---glycine ligase: AC233_05155.
  5'-Phosphoribosylglycinamide <=> 5'-Phosphoribosyl-N-formylglycinamide. 10-Formyltetrahydrofolate + 5'-Phosphoribosylglycinamide <=> Tetrahydrofolate + 5'-Phosphoribosyl-N-formylglycinamide (R04325, EC 2.1.2.2). Catalysed by phosphoribosylglycinamide formyltransferase 1: AC233_14255.
  5'-Phosphoribosyl-N-formylglycinamide <=> 2-(Formamido)-N1-(5'-phosphoribosyl)acetamidine. ATP + 5'-Phosphoribosyl-N-formylglycinamide + L-Glutamine + H2O <=> ADP + Orthophosphate + 2-(Formamido)-N1-(5'-phosphoribosyl)acetamidine + L-Glutamate (R04463, EC 6.3.5.3). Catalysed by phosphoribosylformylglycinamidine synthase: AC233_07950.
  2-(Formamido)-N1-(5'-phosphoribosyl)acetamidine <=> Aminoimidazole ribotide. ATP + 2-(Formamido)-N1-(5'-phosphoribosyl)acetamidine <=> ADP + Orthophosphate + Aminoimidazole ribotide (R04208, EC 6.3.3.1). Catalysed by phosphoribosylformylglycinamidine cyclo-ligase: AC233_02540.
  Aminoimidazole ribotide <=> 5-Carboxyamino-1-(5-phospho-D-ribosyl)imidazole. ATP + Aminoimidazole ribotide + HCO3- <=> ADP + Orthophosphate + 5-Carboxyamino-1-(5-phospho-D-ribosyl)imidazole (R07404, EC 6.3.4.18). Catalysed by 5-(carboxyamino)imidazole ribonucleotide synthase: AC233_14860.
  5-Carboxyamino-1-(5-phospho-D-ribosyl)imidazole <=> 1-(5-Phospho-D-ribosyl)-5-amino-4-imidazolecarboxylate (R07405, EC 5.4.99.18). Catalysed by 5-(carboxyamino)imidazole ribonucleotide mutase: AC233_14865.
  1-(5-Phospho-D-ribosyl)-5-amino-4-imidazolecarboxylate <=> 1-(5'-Phosphoribosyl)-5-amino-4-(N-succinocarboxamide)-imidazole. ATP + 1-(5-Phospho-D-ribosyl)-5-amino-4-imidazolecarboxylate + L-Aspartate <=> ADP + Orthophosphate + 1-(5'-Phosphoribosyl)-5-amino-4-(N-succinocarboxamide)-imidazole (R04591, EC 6.3.2.6). Catalysed by phosphoribosylaminoimidazole-succinocarboxamide synthase: AC233_14870.
  1-(5'-Phosphoribosyl)-5-amino-4-(N-succinocarboxamide)-imidazole <=> 1-(5'-Phosphoribosyl)-5-amino-4-imidazolecarboxamide. 1-(5'-Phosphoribosyl)-5-amino-4-(N-succinocarboxamide)-imidazole <=> Fumarate + 1-(5'-Phosphoribosyl)-5-amino-4-imidazolecarboxamide (R04559, EC 4.3.2.2). Catalysed by adenylosuccinate lyase: AC233_15295.
  1-(5'-Phosphoribosyl)-5-amino-4-imidazolecarboxamide <=> 1-(5'-Phosphoribosyl)-5-formamido-4-imidazolecarboxamide. 10-Formyltetrahydrofolate + 1-(5'-Phosphoribosyl)-5-amino-4-imidazolecarboxamide <=> Tetrahydrofolate + 1-(5'-Phosphoribosyl)-5-formamido-4-imidazolecarboxamide (R04560, EC 2.1.2.3). Catalysed by phosphoribosylaminoimidazolecarboxamide formyltransferase / IMP cyclohydrolase: purH.
  5'-Phosphoribosylglycinamide <=> 5'-Phosphoribosyl-N-formylglycinamide. Formate + ATP + 5'-Phosphoribosylglycinamide <=> ADP + Orthophosphate + 5'-Phosphoribosyl-N-formylglycinamide (R06974, EC 6.3.1.21). Catalysed by phosphoribosylglycinamide formyltransferase 2: AC233_04625.
  (2S,3S)-3-Hydroxy-2-methylbutanoyl-CoA <=> 2-Methylbut-2-enoyl-CoA. (2S,3S)-3-Hydroxy-2-methylbutanoyl-CoA <=> 2-Methylbut-2-enoyl-CoA + H2O (R04204, EC 4.2.1.17). Catalysed by enoyl-CoA hydratase: AC233_15895.
  2-Octaprenyl-6-methoxy-1,4-benzoquinone <=> 2-Octaprenyl-3-methyl-6-methoxy-1,4-benzoquinone. 2-Octaprenyl-6-methoxy-1,4-benzoquinone + S-Adenosyl-L-methionine <=> 2-Octaprenyl-3-methyl-6-methoxy-1,4-benzoquinone + S-Adenosyl-L-homocysteine (R04990). Catalysed by demethylmenaquinone methyltransferase / 2-methoxy-6-polyprenyl-1,4-benzoquinol methylase: AC233_02050.
  Ethanol <=> Acetaldehyde. Ethanol + 2 Ferricytochrome c <=> 2 Ferrocytochrome c + Acetaldehyde + 2 H+ (R05198, EC 1.1.2.8). Catalysed by alcohol dehydrogenase (cytochrome c): AC233_27460.
  2-Octaprenyl-3-methyl-5-hydroxy-6-methoxy-1,4-benzoquinone <=> Ubiquinone-8. 2-Octaprenyl-3-methyl-5-hydroxy-6-methoxy-1,4-benzoquinone + S-Adenosyl-L-methionine <=> Ubiquinone-8 + S-Adenosyl-L-homocysteine (R05614, EC 2.1.1.64). Catalysed by 2-polyprenyl-6-hydroxyphenyl methylase / 3-demethylubiquinone-9 3-methyltransferase: AC233_13545.
  Diplopterol <=> Squalene. Squalene + H2O <=> Diplopterol (R07323, EC 4.2.1.129). Catalysed by squalene-hopene/tetraprenyl-beta-curcumene cyclase: AC233_26250.
  meso-2,3-Butanediol <=> (S)-Acetoin. meso-2,3-Butanediol + NAD+ <=> (S)-Acetoin + NADH + H+ (R10504, EC 1.1.1.-). Catalysed by (R,R)-butanediol dehydrogenase / meso-butanediol dehydrogenase / diacetyl reductase: AC233_06855.
  meso-2,3-Butanediol <=> (R)-Acetoin. meso-2,3-Butanediol + NAD+ <=> (R)-Acetoin + NADH + H+ (R10505, EC 1.1.1.-). Catalysed by meso-butanediol dehydrogenase / (S,S)-butanediol dehydrogenase / diacetyl reductase: AC233_25560; meso-butanediol dehydrogenase / (S,S)-butanediol dehydrogenase / diacetyl reductase: AC233_07885.
  UDP-glucose <=> D-Glucose 1-phosphate. UTP + D-Glucose 1-phosphate <=> Diphosphate + UDP-glucose (R00289, EC 2.7.7.9). Catalysed by UTP--glucose-1-phosphate uridylyltransferase: AC233_08225, AC233_12545.
  D-Fructose <=> D-Fructose 6-phosphate. ATP + D-Fructose <=> ADP + D-Fructose 6-phosphate (R00760, EC 2.7.1.4). Catalysed by fructokinase: AC233_01005.
  Sucrose <=> D-Fructose. Sucrose + H2O <=> D-Fructose + D-Glucose (R00801, EC 3.2.1.20). Catalysed by alpha-glucosidase: AC233_10160, AC233_20035.
  UDP-glucose <=> alpha,alpha'-Trehalose 6-phosphate. UDP-glucose + alpha-D-Glucose 6-phosphate <=> UDP + alpha,alpha'-Trehalose 6-phosphate (R02737, EC 2.4.1.15). Catalysed by trehalose 6-phosphate synthase: AC233_04300, AC233_08090, AC233_12905.
  alpha,alpha'-Trehalose 6-phosphate <=> alpha,alpha-Trehalose. alpha,alpha'-Trehalose 6-phosphate + H2O <=> alpha,alpha-Trehalose + Orthophosphate (R02778, EC 3.1.3.12). Catalysed by trehalose 6-phosphate phosphatase: AC233_12910.
  Prephytoene diphosphate <=> all-trans-Phytoene + Diphosphate (R07270, EC 2.5.1.32). Catalysed by 15-cis-phytoene synthase: AC233_07755.
  Enzyme N6-(dihydrolipoyl)lysine + NAD+ <=> Enzyme N6-(lipoyl)lysine + NADH + H+ (R07618, EC 1.8.1.4). Catalysed by dihydrolipoyl dehydrogenase: AC233_09420, AC233_11790, AC233_27495.

Other genes on the map
  AC233_13090: phosphate acyltransferase [K03621; EC 2.3.1.274]

Modules complete in this genome
  Valine/isoleucine biosynthesis, pyruvate => valine / 2-oxobutanoate => isoleucine (M00019)
  Shikimate pathway, phosphoenolpyruvate + erythrose-4P => chorismate (M00022)
  Tryptophan biosynthesis, chorismate => tryptophan (M00023)
  Phenylalanine biosynthesis, chorismate => phenylpyruvate => phenylalanine (M00024)
  Histidine biosynthesis, PRPP => histidine (M00026)
  Glyoxylate cycle (M00012)
  Ubiquinone biosynthesis, prokaryotes, chorismate (+ polyprenyl-PP) => ubiquinol (M00117)
  Pantothenate biosynthesis, valine/L-aspartate => pantothenate (M00119)
  Threonine biosynthesis, aspartate => homoserine => threonine (M00018)
  Heme biosynthesis, plants and bacteria, glutamate => heme (M00121)
  Trehalose biosynthesis, D-glucose-1P => trehalose (M00565)
  Leucine biosynthesis, 2-oxoisovalerate => 2-oxoisocaproate (M00432)
  dTDP-L-Rha biosynthesis, Glc-1P => dTDP-L-Rha (M00793)
